5-aminoimidazole ribonucleotide biosynthesis I in Bifidobacterium animalis
Subsystem of YL2 (AGStecher/OMM12-Resource), a genome-scale metabolic model of Bifidobacterium animalis. It holds 4 reactions and 3 genes.

reaction | equation | compartment | EC | gene rule | PMID
5-phosphoribosylamine:diphosphate phospho-alpha-D-ribosyltransferase (glutamate-amidating) | H2O + L-Glutamine + PRPP => H+ + L-Glutamate + PPi + 5-Phosphoribosylamine | cytosol | 2.4.2.14 | QQQ90356_1 | -
5-Phospho-D-ribosylamine:glycine ligase (ADP-forming) | ATP + Glycine + 5-Phosphoribosylamine => H+ + ADP + Phosphate + GAR | cytosol | 6.3.4.13, 6.3.1.3 | QQQ90358_1 | -
5'-Phosphoribosylformylglycinamide:L-glutamine amido-ligase (ADP-forming) | H2O + ATP + L-Glutamine + N-Formyl-GAR => H+ + ADP + Phosphate + L-Glutamate + 5'-Phosphoribosylformylglycinamidine | cytosol | 6.3.5.3 | - | -
2-(Formamido)-N1-(5-phosphoribosyl)acetamidine cyclo-ligase (ADP-forming) | ATP + 5'-Phosphoribosylformylglycinamidine => H+ + ADP + Phosphate + AIR | cytosol | 6.3.3.1 | QQQ90357_1 | -

Genes: QQQ90356_1, QQQ90358_1, QQQ90357_1